A KEGG organism pathway
Organism: Pseudomonas monteilii SB3101 (Prokaryotes > Bacteria > other Gammaproteobacteria > Pseudomonas)
Genes are placed on KEGG's reference pathway by orthology. The organism may not use every step.

Genes:
  X970_20115: endonuclease IV [K10773; EC 3.2.2.-, 4.2.99.18]
  X970_20490: uracil-DNA glycosylase [K03648; EC 3.2.2.27]
  X970_27235: adenine glycosylase [K03575; EC 3.2.2.31]
  X970_22590: 3-methyladenine DNA glycosylase [K03652; EC 3.2.2.21]
  X970_24175: 5-hydroxymethyluracil DNA glycosylase [K10563; EC 3.2.2.23, 4.2.99.18]
  X970_01925: DNA-3-methyladenine glycosylase [K01247; EC 3.2.2.21]
  X970_13395: DNA-3-methyladenine glycosylase [K01247; EC 3.2.2.21]
  X970_25970: 3-methyladenine DNA glycosylase [K01246; EC 3.2.2.20]
  X970_09260: exodeoxyribonuclease III [K01142; EC 3.1.11.2]
  X970_09955: exodeoxyribonuclease III [K01142; EC 3.1.11.2]
  X970_14120: exodeoxyribonuclease III [K01142; EC 3.1.11.2]
  X970_25040: catabolite repression control protein [K01142; EC 3.1.11.2]
  X970_26280: DNA polymerase I [K02335; EC 2.7.7.7]
  X970_03770: ssDNA exonuclease RecJ [K07462; EC 3.1.-.-]
  X970_17275: NAD-dependent DNA ligase LigA [K01972; EC 6.5.1.2]
  X970_23395: NAD-dependent DNA ligase LigB [K01972; EC 6.5.1.2]

This pathway is Base excision repair - Pseudomonas monteilii SB3101.
KEGG pathway pmot03410
Class: Genetic Information Processing > Replication and repair

Base excision repair (BER) is the predominant DNA damage repair pathway for the processing of small base lesions, derived from oxidation and alkylation damages. BER is normally defined as DNA repair initiated by lesion-specific DNA glycosylases and completed by either of the two sub-pathways: short-patch BER where only one nucleotide is replaced and long-patch BER where 2-13 nucleotides are replaced. Each sub-pathway of BER relies on the formation of protein complexes that assemble at the site of the DNA lesion and facilitate repair in a coordinated fashion. This process of complex formation appears to provide an increase in specificity and efficiency to the BER pathway, thereby facilitating the maintenance of genome integrity by preventing the accumulation of highly toxic repair intermediates.
